Organism: Homo sapiens

Associated metabolites:
PC(20:1(11Z)/P-18:1(9Z)); PC(20:2(11Z,14Z)/14:0); PC(20:2(11Z,14Z)/14:1(9Z)); PC(20:2(11Z,14Z)/15:0); PC(20:2(11Z,14Z)/16:0); PC(20:2(11Z,14Z)/16:1(9Z)); PC(20:2(11Z,14Z)/18:0); PC(20:2(11Z,14Z)/18:1(11Z)); PC(20:2(11Z,14Z)/18:1(9Z)); PC(20:2(11Z,14Z)/18:2(9Z,12Z)); PC(20:2(11Z,14Z)/18:3(6Z,9Z,12Z)); PC(20:2(11Z,14Z)/18:3(9Z,12Z,15Z)); PC(20:2(11Z,14Z)/18:4(6Z,9Z,12Z,15Z)); PC(20:2(11Z,14Z)/20:0); PC(20:2(11Z,14Z)/20:1(11Z)); PC(20:2(11Z,14Z)/20:2(11Z,14Z)); PC(20:2(11Z,14Z)/20:3(5Z,8Z,11Z)); PC(20:2(11Z,14Z)/20:3(8Z,11Z,14Z)); PC(20:2(11Z,14Z)/20:4(5Z,8Z,11Z,14Z)); PC(20:2(11Z,14Z)/20:4(8Z,11Z,14Z,17Z)); PC(20:2(11Z,14Z)/20:5(5Z,8Z,11Z,14Z,17Z)); PC(20:2(11Z,14Z)/22:0); PC(20:2(11Z,14Z)/22:1(13Z)); PC(20:2(11Z,14Z)/22:2(13Z,16Z)); PC(20:2(11Z,14Z)/22:4(7Z,10Z,13Z,16Z)); PC(20:2(11Z,14Z)/22:5(4Z,7Z,10Z,13Z,16Z)); PC(20:2(11Z,14Z)/22:5(7Z,10Z,13Z,16Z,19Z)); PC(20:2(11Z,14Z)/22:6(4Z,7Z,10Z,13Z,16Z,19Z)); PC(20:2(11Z,14Z)/24:0); PC(20:2(11Z,14Z)/24:1(15Z)); PC(20:2(11Z,14Z)/P-16:0); PC(20:2(11Z,14Z)/P-18:0); PC(20:2(11Z,14Z)/P-18:1(11Z)); PC(20:2(11Z,14Z)/P-18:1(9Z)); PC(20:3(5Z,8Z,11Z)/14:0); PC(20:3(5Z,8Z,11Z)/14:1(9Z)); PC(20:3(5Z,8Z,11Z)/15:0); PC(20:3(5Z,8Z,11Z)/16:0); PC(20:3(5Z,8Z,11Z)/16:1(9Z)); PC(20:3(5Z,8Z,11Z)/18:0); PC(20:3(5Z,8Z,11Z)/18:1(11Z)); PC(20:3(5Z,8Z,11Z)/18:1(9Z)); PC(20:3(5Z,8Z,11Z)/18:2(9Z,12Z)); PC(20:3(5Z,8Z,11Z)/18:3(6Z,9Z,12Z)); PC(20:3(5Z,8Z,11Z)/18:3(9Z,12Z,15Z)); PC(20:3(5Z,8Z,11Z)/18:4(6Z,9Z,12Z,15Z)); PC(20:3(5Z,8Z,11Z)/20:0); PC(20:3(5Z,8Z,11Z)/20:1(11Z)); PC(20:3(5Z,8Z,11Z)/20:2(11Z,14Z)); PC(20:3(5Z,8Z,11Z)/20:3(5Z,8Z,11Z)); PC(20:3(5Z,8Z,11Z)/20:3(8Z,11Z,14Z)); PC(20:3(5Z,8Z,11Z)/20:4(5Z,8Z,11Z,14Z)); PC(20:3(5Z,8Z,11Z)/20:4(8Z,11Z,14Z,17Z)); PC(20:3(5Z,8Z,11Z)/20:5(5Z,8Z,11Z,14Z,17Z)); PC(20:3(5Z,8Z,11Z)/22:0); PC(20:3(5Z,8Z,11Z)/22:1(13Z)); PC(20:3(5Z,8Z,11Z)/22:2(13Z,16Z)); PC(20:3(5Z,8Z,11Z)/22:4(7Z,10Z,13Z,16Z)); PC(20:3(5Z,8Z,11Z)/22:5(4Z,7Z,10Z,13Z,16Z)); PC(20:3(5Z,8Z,11Z)/22:5(7Z,10Z,13Z,16Z,19Z)); PC(20:3(5Z,8Z,11Z)/22:6(4Z,7Z,10Z,13Z,16Z,19Z)); PC(20:3(5Z,8Z,11Z)/24:0); PC(20:3(5Z,8Z,11Z)/24:1(15Z)); PC(20:3(5Z,8Z,11Z)/P-16:0); PC(20:3(5Z,8Z,11Z)/P-18:0); PC(20:3(5Z,8Z,11Z)/P-18:1(11Z)); PC(20:3(5Z,8Z,11Z)/P-18:1(9Z)); PC(20:3(8Z,11Z,14Z)/14:0); PC(20:3(8Z,11Z,14Z)/14:1(9Z)); PC(20:3(8Z,11Z,14Z)/15:0); PC(20:3(8Z,11Z,14Z)/16:0); PC(20:3(8Z,11Z,14Z)/16:1(9Z)); PC(20:3(8Z,11Z,14Z)/18:0); PC(20:3(8Z,11Z,14Z)/18:1(11Z)); PC(20:3(8Z,11Z,14Z)/18:1(9Z)); PC(20:3(8Z,11Z,14Z)/18:2(9Z,12Z)); PC(20:3(8Z,11Z,14Z)/18:3(6Z,9Z,12Z)); PC(20:3(8Z,11Z,14Z)/18:3(9Z,12Z,15Z)); PC(20:3(8Z,11Z,14Z)/18:4(6Z,9Z,12Z,15Z)); PC(20:3(8Z,11Z,14Z)/20:0); PC(20:3(8Z,11Z,14Z)/20:2(11Z,14Z)); PC(20:3(8Z,11Z,14Z)/20:3(5Z,8Z,11Z)); PC(20:3(8Z,11Z,14Z)/20:3(8Z,11Z,14Z)); PC(20:3(8Z,11Z,14Z)/20:4(5Z,8Z,11Z,14Z)); PC(20:3(8Z,11Z,14Z)/20:4(8Z,11Z,14Z,17Z)); PC(20:3(8Z,11Z,14Z)/20:5(5Z,8Z,11Z,14Z,17Z)); PC(20:3(8Z,11Z,14Z)/22:0); PC(20:3(8Z,11Z,14Z)/22:1(13Z)); PC(20:3(8Z,11Z,14Z)/22:2(13Z,16Z)); PC(20:3(8Z,11Z,14Z)/22:4(7Z,10Z,13Z,16Z)); PC(20:3(8Z,11Z,14Z)/22:5(4Z,7Z,10Z,13Z,16Z)); PC(20:3(8Z,11Z,14Z)/22:5(7Z,10Z,13Z,16Z,19Z)); PC(20:3(8Z,11Z,14Z)/22:6(4Z,7Z,10Z,13Z,16Z,19Z)); PC(20:3(8Z,11Z,14Z)/24:0); PC(20:3(8Z,11Z,14Z)/24:1(15Z)); PC(20:3(8Z,11Z,14Z)/P-16:0); PC(20:3(8Z,11Z,14Z)/P-18:0); PC(20:3(8Z,11Z,14Z)/P-18:1(11Z)); PC(20:3(8Z,11Z,14Z)/P-18:1(9Z)); PC(20:4(5Z,8Z,11Z,14Z)/14:0); PC(20:4(5Z,8Z,11Z,14Z)/14:1(9Z)); PC(20:4(5Z,8Z,11Z,14Z)/15:0); PC(20:4(5Z,8Z,11Z,14Z)/16:0); PC(20:4(5Z,8Z,11Z,14Z)/16:1(9Z)); PC(20:4(5Z,8Z,11Z,14Z)/18:0); PC(20:4(5Z,8Z,11Z,14Z)/18:1(11Z)); PC(20:4(5Z,8Z,11Z,14Z)/18:1(9Z)); PC(20:4(5Z,8Z,11Z,14Z)/18:2(9Z,12Z)); PC(20:4(5Z,8Z,11Z,14Z)/18:3(6Z,9Z,12Z)); PC(20:4(5Z,8Z,11Z,14Z)/18:3(9Z,12Z,15Z)); PC(20:4(5Z,8Z,11Z,14Z)/18:4(6Z,9Z,12Z,15Z)); PC(20:4(5Z,8Z,11Z,14Z)/20:0); PC(20:4(5Z,8Z,11Z,14Z)/20:1(11Z)); PC(20:4(5Z,8Z,11Z,14Z)/20:2(11Z,14Z)); PC(20:4(5Z,8Z,11Z,14Z)/20:3(5Z,8Z,11Z)); PC(20:4(5Z,8Z,11Z,14Z)/20:3(8Z,11Z,14Z)); PC(20:4(5Z,8Z,11Z,14Z)/20:4(5Z,8Z,11Z,14Z)); PC(20:4(5Z,8Z,11Z,14Z)/20:4(8Z,11Z,14Z,17Z)); PC(20:4(5Z,8Z,11Z,14Z)/20:5(5Z,8Z,11Z,14Z,17Z)); PC(20:4(5Z,8Z,11Z,14Z)/22:0); PC(20:4(5Z,8Z,11Z,14Z)/22:1(13Z)); PC(20:4(5Z,8Z,11Z,14Z)/22:2(13Z,16Z)); PC(20:4(5Z,8Z,11Z,14Z)/22:4(7Z,10Z,13Z,16Z)); PC(20:4(5Z,8Z,11Z,14Z)/22:5(4Z,7Z,10Z,13Z,16Z)); PC(20:4(5Z,8Z,11Z,14Z)/22:5(7Z,10Z,13Z,16Z,19Z)); PC(20:4(5Z,8Z,11Z,14Z)/22:6(4Z,7Z,10Z,13Z,16Z,19Z)); PC(20:4(5Z,8Z,11Z,14Z)/24:0); PC(20:4(5Z,8Z,11Z,14Z)/24:1(15Z)); PC(20:4(5Z,8Z,11Z,14Z)/P-16:0); PC(20:4(5Z,8Z,11Z,14Z)/P-18:0); PC(20:4(5Z,8Z,11Z,14Z)/P-18:1(11Z)); PC(20:4(5Z,8Z,11Z,14Z)/P-18:1(9Z)); PC(20:4(8Z,11Z,14Z,17Z)/14:0); PC(20:4(8Z,11Z,14Z,17Z)/14:1(9Z)); PC(20:4(8Z,11Z,14Z,17Z)/15:0); PC(20:4(8Z,11Z,14Z,17Z)/16:0); PC(20:4(8Z,11Z,14Z,17Z)/16:1(9Z)); PC(20:4(8Z,11Z,14Z,17Z)/18:0); PC(20:4(8Z,11Z,14Z,17Z)/18:1(11Z)); PC(20:4(8Z,11Z,14Z,17Z)/18:1(9Z)); PC(20:4(8Z,11Z,14Z,17Z)/18:2(9Z,12Z)); PC(20:4(8Z,11Z,14Z,17Z)/18:3(6Z,9Z,12Z)); PC(20:4(8Z,11Z,14Z,17Z)/18:3(9Z,12Z,15Z)); PC(20:4(8Z,11Z,14Z,17Z)/18:4(6Z,9Z,12Z,15Z)); PC(20:4(8Z,11Z,14Z,17Z)/20:0); PC(20:4(8Z,11Z,14Z,17Z)/20:1(11Z)); PC(20:4(8Z,11Z,14Z,17Z)/20:2(11Z,14Z)); PC(20:4(8Z,11Z,14Z,17Z)/20:3(5Z,8Z,11Z)); PC(20:4(8Z,11Z,14Z,17Z)/20:3(8Z,11Z,14Z)); PC(20:4(8Z,11Z,14Z,17Z)/20:4(5Z,8Z,11Z,14Z)); PC(20:4(8Z,11Z,14Z,17Z)/20:4(8Z,11Z,14Z,17Z)); PC(20:4(8Z,11Z,14Z,17Z)/20:5(5Z,8Z,11Z,14Z,17Z)); PC(20:4(8Z,11Z,14Z,17Z)/22:0); PC(20:4(8Z,11Z,14Z,17Z)/22:1(13Z)); PC(20:4(8Z,11Z,14Z,17Z)/22:2(13Z,16Z)); PC(20:4(8Z,11Z,14Z,17Z)/22:4(7Z,10Z,13Z,16Z)); PC(20:4(8Z,11Z,14Z,17Z)/22:5(4Z,7Z,10Z,13Z,16Z)); PC(20:4(8Z,11Z,14Z,17Z)/22:5(7Z,10Z,13Z,16Z,19Z)); PC(20:4(8Z,11Z,14Z,17Z)/22:6(4Z,7Z,10Z,13Z,16Z,19Z)); PC(20:4(8Z,11Z,14Z,17Z)/24:0); PC(20:4(8Z,11Z,14Z,17Z)/24:1(15Z)); PC(20:4(8Z,11Z,14Z,17Z)/P-16:0); PC(20:4(8Z,11Z,14Z,17Z)/P-18:0); PC(20:4(8Z,11Z,14Z,17Z)/P-18:1(11Z)); PC(20:4(8Z,11Z,14Z,17Z)/P-18:1(9Z)); PC(20:5(5Z,8Z,11Z,14Z,17Z)/14:0); PC(20:5(5Z,8Z,11Z,14Z,17Z)/14:1(9Z)); PC(20:5(5Z,8Z,11Z,14Z,17Z)/15:0); PC(20:5(5Z,8Z,11Z,14Z,17Z)/16:0); PC(20:5(5Z,8Z,11Z,14Z,17Z)/16:1(9Z)); PC(20:5(5Z,8Z,11Z,14Z,17Z)/18:0); PC(20:5(5Z,8Z,11Z,14Z,17Z)/18:1(11Z)); PC(20:5(5Z,8Z,11Z,14Z,17Z)/18:1(9Z)); PC(20:5(5Z,8Z,11Z,14Z,17Z)/18:2(9Z,12Z)); PC(20:5(5Z,8Z,11Z,14Z,17Z)/18:3(6Z,9Z,12Z)); PC(20:5(5Z,8Z,11Z,14Z,17Z)/18:3(9Z,12Z,15Z)); PC(20:5(5Z,8Z,11Z,14Z,17Z)/18:4(6Z,9Z,12Z,15Z)); PC(20:5(5Z,8Z,11Z,14Z,17Z)/20:0); PC(20:5(5Z,8Z,11Z,14Z,17Z)/20:1(11Z)); PC(20:5(5Z,8Z,11Z,14Z,17Z)/20:2(11Z,14Z)); PC(20:5(5Z,8Z,11Z,14Z,17Z)/20:3(5Z,8Z,11Z)); PC(20:5(5Z,8Z,11Z,14Z,17Z)/20:3(8Z,11Z,14Z)); PC(20:5(5Z,8Z,11Z,14Z,17Z)/20:4(5Z,8Z,11Z,14Z)); PC(20:5(5Z,8Z,11Z,14Z,17Z)/20:4(8Z,11Z,14Z,17Z)); PC(20:5(5Z,8Z,11Z,14Z,17Z)/20:5(5Z,8Z,11Z,14Z,17Z)); PC(20:5(5Z,8Z,11Z,14Z,17Z)/22:0); PC(20:5(5Z,8Z,11Z,14Z,17Z)/22:1(13Z)); PC(20:5(5Z,8Z,11Z,14Z,17Z)/22:2(13Z,16Z)); PC(20:5(5Z,8Z,11Z,14Z,17Z)/22:4(7Z,10Z,13Z,16Z)); PC(20:5(5Z,8Z,11Z,14Z,17Z)/22:5(4Z,7Z,10Z,13Z,16Z)); PC(20:5(5Z,8Z,11Z,14Z,17Z)/22:5(7Z,10Z,13Z,16Z,19Z)); PC(20:5(5Z,8Z,11Z,14Z,17Z)/22:6(4Z,7Z,10Z,13Z,16Z,19Z)); PC(20:5(5Z,8Z,11Z,14Z,17Z)/24:0); PC(20:5(5Z,8Z,11Z,14Z,17Z)/24:1(15Z)); PC(20:5(5Z,8Z,11Z,14Z,17Z)/P-16:0); PC(20:5(5Z,8Z,11Z,14Z,17Z)/P-18:0); PC(20:5(5Z,8Z,11Z,14Z,17Z)/P-18:1(11Z)); PC(20:5(5Z,8Z,11Z,14Z,17Z)/P-18:1(9Z)); PC(22:0/14:0); PC(22:0/14:1(9Z)); PC(22:0/15:0); PC(22:0/16:0); PC(22:0/16:1(9Z)); PC(22:0/18:0); PC(22:0/18:1(11Z)); PC(22:0/18:1(9Z)); PC(22:0/18:2(9Z,12Z)); PC(22:0/18:3(6Z,9Z,12Z)); PC(22:0/18:3(9Z,12Z,15Z)); PC(22:0/18:4(6Z,9Z,12Z,15Z)); PC(22:0/20:0); PC(22:0/20:1(11Z)); PC(22:0/20:2(11Z,14Z)); PC(22:0/20:3(5Z,8Z,11Z)); PC(22:0/20:3(8Z,11Z,14Z)); PC(22:0/20:4(5Z,8Z,11Z,14Z)); PC(22:0/20:4(8Z,11Z,14Z,17Z)); PC(22:0/20:5(5Z,8Z,11Z,14Z,17Z)); PC(22:0/22:0); PC(22:0/22:1(13Z)); PC(22:0/22:2(13Z,16Z)); PC(22:0/22:4(7Z,10Z,13Z,16Z)); PC(22:0/22:5(4Z,7Z,10Z,13Z,16Z)); PC(22:0/22:5(7Z,10Z,13Z,16Z,19Z)); PC(22:0/22:6(4Z,7Z,10Z,13Z,16Z,19Z)); PC(22:0/24:0); PC(22:0/24:1(15Z)); PC(22:0/P-16:0); PC(22:0/P-18:0); PC(22:0/P-18:1(11Z)); PC(22:0/P-18:1(9Z)); PC(22:1(13Z)/14:0); PC(22:1(13Z)/14:1(9Z)); PC(22:1(13Z)/15:0); PC(22:1(13Z)/16:0); PC(22:1(13Z)/16:1(9Z)); PC(22:1(13Z)/18:0); PC(22:1(13Z)/18:1(9Z)); PC(22:1(13Z)/18:2(9Z,12Z)); PC(22:1(13Z)/18:3(6Z,9Z,12Z)); PC(22:1(13Z)/18:3(9Z,12Z,15Z)); PC(22:1(13Z)/18:4(6Z,9Z,12Z,15Z)); PC(22:1(13Z)/20:0); PC(22:1(13Z)/20:1(11Z)); PC(22:1(13Z)/20:2(11Z,14Z)); PC(22:1(13Z)/20:3(5Z,8Z,11Z)); PC(22:1(13Z)/20:3(8Z,11Z,14Z)); PC(22:1(13Z)/20:4(5Z,8Z,11Z,14Z)); PC(22:1(13Z)/20:4(8Z,11Z,14Z,17Z)); PC(22:1(13Z)/20:5(5Z,8Z,11Z,14Z,17Z)); PC(22:1(13Z)/22:0); PC(22:1(13Z)/22:1(13Z)); PC(22:1(13Z)/22:2(13Z,16Z)); PC(22:1(13Z)/22:4(7Z,10Z,13Z,16Z)); PC(22:1(13Z)/22:5(4Z,7Z,10Z,13Z,16Z)); PC(22:1(13Z)/22:5(7Z,10Z,13Z,16Z,19Z)); PC(22:1(13Z)/22:6(4Z,7Z,10Z,13Z,16Z,19Z)); PC(22:1(13Z)/24:0); PC(22:1(13Z)/24:1(15Z)); PC(22:1(13Z)/P-16:0); PC(22:1(13Z)/P-18:0); PC(22:1(13Z)/P-18:1(11Z)); PC(22:1(13Z)/P-18:1(9Z)); PC(22:2(13Z,16Z)/14:0); PC(22:2(13Z,16Z)/14:1(9Z)); PC(22:2(13Z,16Z)/15:0); PC(22:2(13Z,16Z)/16:0); PC(22:2(13Z,16Z)/16:1(9Z)); PC(22:2(13Z,16Z)/18:0); PC(22:2(13Z,16Z)/18:1(11Z)); PC(22:2(13Z,16Z)/18:1(9Z)); PC(22:2(13Z,16Z)/18:2(9Z,12Z)); PC(22:2(13Z,16Z)/18:3(6Z,9Z,12Z)); PC(22:2(13Z,16Z)/18:3(9Z,12Z,15Z)); PC(22:2(13Z,16Z)/18:4(6Z,9Z,12Z,15Z)); PC(22:2(13Z,16Z)/20:0); PC(22:2(13Z,16Z)/20:1(11Z)); PC(22:2(13Z,16Z)/20:2(11Z,14Z)); PC(22:2(13Z,16Z)/20:3(5Z,8Z,11Z)); PC(22:2(13Z,16Z)/20:3(8Z,11Z,14Z)); PC(22:2(13Z,16Z)/20:4(5Z,8Z,11Z,14Z)); PC(22:2(13Z,16Z)/20:4(8Z,11Z,14Z,17Z)); PC(22:2(13Z,16Z)/20:5(5Z,8Z,11Z,14Z,17Z)); PC(22:2(13Z,16Z)/22:0); PC(22:2(13Z,16Z)/22:1(13Z)); PC(22:2(13Z,16Z)/22:2(13Z,16Z)); PC(22:2(13Z,16Z)/22:4(7Z,10Z,13Z,16Z)); PC(22:2(13Z,16Z)/22:5(4Z,7Z,10Z,13Z,16Z)); PC(22:2(13Z,16Z)/22:5(7Z,10Z,13Z,16Z,19Z)); PC(22:2(13Z,16Z)/22:6(4Z,7Z,10Z,13Z,16Z,19Z)); PC(22:2(13Z,16Z)/24:0); PC(22:2(13Z,16Z)/24:1(15Z)); PC(22:2(13Z,16Z)/P-16:0); PC(22:2(13Z,16Z)/P-18:0); PC(22:2(13Z,16Z)/P-18:1(11Z)); PC(22:2(13Z,16Z)/P-18:1(9Z)); PC(22:4(7Z,10Z,13Z,16Z)/14:0); PC(22:4(7Z,10Z,13Z,16Z)/14:1(9Z)); PC(22:4(7Z,10Z,13Z,16Z)/15:0); PC(22:4(7Z,10Z,13Z,16Z)/16:0); PC(22:4(7Z,10Z,13Z,16Z)/16:1(9Z)); PC(22:4(7Z,10Z,13Z,16Z)/18:0); PC(22:4(7Z,10Z,13Z,16Z)/18:1(11Z)); PC(22:4(7Z,10Z,13Z,16Z)/18:1(9Z)); PC(22:4(7Z,10Z,13Z,16Z)/18:2(9Z,12Z)); PC(22:4(7Z,10Z,13Z,16Z)/18:3(6Z,9Z,12Z)); PC(22:4(7Z,10Z,13Z,16Z)/18:3(9Z,12Z,15Z)); PC(22:4(7Z,10Z,13Z,16Z)/18:4(6Z,9Z,12Z,15Z)); PC(22:4(7Z,10Z,13Z,16Z)/20:0); PC(22:4(7Z,10Z,13Z,16Z)/20:1(11Z)); PC(22:4(7Z,10Z,13Z,16Z)/20:2(11Z,14Z)); PC(22:4(7Z,10Z,13Z,16Z)/20:3(5Z,8Z,11Z)); PC(22:4(7Z,10Z,13Z,16Z)/20:3(8Z,11Z,14Z)); PC(22:4(7Z,10Z,13Z,16Z)/20:4(5Z,8Z,11Z,14Z)); PC(22:4(7Z,10Z,13Z,16Z)/20:4(8Z,11Z,14Z,17Z)); PC(22:4(7Z,10Z,13Z,16Z)/20:5(5Z,8Z,11Z,14Z,17Z)); PC(22:4(7Z,10Z,13Z,16Z)/22:0); PC(22:4(7Z,10Z,13Z,16Z)/22:1(13Z)); PC(22:4(7Z,10Z,13Z,16Z)/22:2(13Z,16Z)); PC(22:4(7Z,10Z,13Z,16Z)/22:4(7Z,10Z,13Z,16Z)); PC(22:4(7Z,10Z,13Z,16Z)/22:5(4Z,7Z,10Z,13Z,16Z)); PC(22:4(7Z,10Z,13Z,16Z)/22:5(7Z,10Z,13Z,16Z,19Z)); PC(22:4(7Z,10Z,13Z,16Z)/22:6(4Z,7Z,10Z,13Z,16Z,19Z)); PC(22:4(7Z,10Z,13Z,16Z)/24:0); PC(22:4(7Z,10Z,13Z,16Z)/24:1(15Z)); PC(22:4(7Z,10Z,13Z,16Z)/P-16:0); PC(22:4(7Z,10Z,13Z,16Z)/P-18:0); PC(22:4(7Z,10Z,13Z,16Z)/P-18:1(11Z)); PC(22:4(7Z,10Z,13Z,16Z)/P-18:1(9Z)); PC(22:5(4Z,7Z,10Z,13Z,16Z)/14:0); PC(22:5(4Z,7Z,10Z,13Z,16Z)/14:1(9Z)); PC(22:5(4Z,7Z,10Z,13Z,16Z)/15:0); PC(22:5(4Z,7Z,10Z,13Z,16Z)/16:0); PC(22:5(4Z,7Z,10Z,13Z,16Z)/16:1(9Z)); PC(22:5(4Z,7Z,10Z,13Z,16Z)/18:0); PC(22:5(4Z,7Z,10Z,13Z,16Z)/18:1(11Z)); PC(22:5(4Z,7Z,10Z,13Z,16Z)/18:1(9Z)); PC(22:5(4Z,7Z,10Z,13Z,16Z)/18:2(9Z,12Z)); PC(22:5(4Z,7Z,10Z,13Z,16Z)/18:3(6Z,9Z,12Z)); PC(22:5(4Z,7Z,10Z,13Z,16Z)/18:3(9Z,12Z,15Z)); PC(22:5(4Z,7Z,10Z,13Z,16Z)/18:4(6Z,9Z,12Z,15Z)); PC(22:5(4Z,7Z,10Z,13Z,16Z)/20:0); PC(22:5(4Z,7Z,10Z,13Z,16Z)/20:1(11Z)); PC(22:5(4Z,7Z,10Z,13Z,16Z)/20:2(11Z,14Z)); PC(22:5(4Z,7Z,10Z,13Z,16Z)/20:3(5Z,8Z,11Z)); PC(22:5(4Z,7Z,10Z,13Z,16Z)/20:3(8Z,11Z,14Z)); PC(22:5(4Z,7Z,10Z,13Z,16Z)/20:4(5Z,8Z,11Z,14Z)); PC(22:5(4Z,7Z,10Z,13Z,16Z)/20:4(8Z,11Z,14Z,17Z)); PC(22:5(4Z,7Z,10Z,13Z,16Z)/20:5(5Z,8Z,11Z,14Z,17Z)); PC(22:5(4Z,7Z,10Z,13Z,16Z)/22:0); PC(22:5(4Z,7Z,10Z,13Z,16Z)/22:1(13Z)); PC(22:5(4Z,7Z,10Z,13Z,16Z)/22:2(13Z,16Z)); PC(22:5(4Z,7Z,10Z,13Z,16Z)/22:4(7Z,10Z,13Z,16Z)); PC(22:5(4Z,7Z,10Z,13Z,16Z)/22:5(4Z,7Z,10Z,13Z,16Z)); PC(22:5(4Z,7Z,10Z,13Z,16Z)/22:5(7Z,10Z,13Z,16Z,19Z)); PC(22:5(4Z,7Z,10Z,13Z,16Z)/22:6(4Z,7Z,10Z,13Z,16Z,19Z)); PC(22:5(4Z,7Z,10Z,13Z,16Z)/24:0); PC(22:5(4Z,7Z,10Z,13Z,16Z)/24:1(15Z)); PC(22:5(4Z,7Z,10Z,13Z,16Z)/P-16:0); PC(22:5(4Z,7Z,10Z,13Z,16Z)/P-18:0); PC(22:5(4Z,7Z,10Z,13Z,16Z)/P-18:1(11Z)); PC(22:5(4Z,7Z,10Z,13Z,16Z)/P-18:1(9Z)); PC(22:5(7Z,10Z,13Z,16Z,19Z)/14:0); PC(22:5(7Z,10Z,13Z,16Z,19Z)/14:1(9Z)); PC(22:5(7Z,10Z,13Z,16Z,19Z)/15:0); PC(22:5(7Z,10Z,13Z,16Z,19Z)/16:0); PC(22:5(7Z,10Z,13Z,16Z,19Z)/16:1(9Z)); PC(22:5(7Z,10Z,13Z,16Z,19Z)/18:0); PC(22:5(7Z,10Z,13Z,16Z,19Z)/18:1(11Z)); PC(22:5(7Z,10Z,13Z,16Z,19Z)/18:1(9Z)); PC(22:5(7Z,10Z,13Z,16Z,19Z)/18:2(9Z,12Z)); PC(22:5(7Z,10Z,13Z,16Z,19Z)/18:3(6Z,9Z,12Z)); PC(22:5(7Z,10Z,13Z,16Z,19Z)/18:3(9Z,12Z,15Z)); PC(22:5(7Z,10Z,13Z,16Z,19Z)/18:4(6Z,9Z,12Z,15Z)); PC(22:5(7Z,10Z,13Z,16Z,19Z)/20:0); PC(22:5(7Z,10Z,13Z,16Z,19Z)/20:1(11Z)); PC(22:5(7Z,10Z,13Z,16Z,19Z)/20:2(11Z,14Z)); PC(22:5(7Z,10Z,13Z,16Z,19Z)/20:3(5Z,8Z,11Z)); PC(22:5(7Z,10Z,13Z,16Z,19Z)/20:3(8Z,11Z,14Z)); PC(22:5(7Z,10Z,13Z,16Z,19Z)/20:4(5Z,8Z,11Z,14Z)); PC(22:5(7Z,10Z,13Z,16Z,19Z)/20:4(8Z,11Z,14Z,17Z)); PC(22:5(7Z,10Z,13Z,16Z,19Z)/20:5(5Z,8Z,11Z,14Z,17Z)); PC(22:5(7Z,10Z,13Z,16Z,19Z)/22:0); PC(22:5(7Z,10Z,13Z,16Z,19Z)/22:1(13Z)); PC(22:5(7Z,10Z,13Z,16Z,19Z)/22:2(13Z,16Z)); PC(22:5(7Z,10Z,13Z,16Z,19Z)/22:4(7Z,10Z,13Z,16Z)); PC(22:5(7Z,10Z,13Z,16Z,19Z)/22:5(4Z,7Z,10Z,13Z,16Z)); PC(22:5(7Z,10Z,13Z,16Z,19Z)/22:5(7Z,10Z,13Z,16Z,19Z)); PC(22:5(7Z,10Z,13Z,16Z,19Z)/22:6(4Z,7Z,10Z,13Z,16Z,19Z)); PC(22:5(7Z,10Z,13Z,16Z,19Z)/24:0); PC(22:5(7Z,10Z,13Z,16Z,19Z)/24:1(15Z)); PC(22:5(7Z,10Z,13Z,16Z,19Z)/P-16:0); PC(22:5(7Z,10Z,13Z,16Z,19Z)/P-18:0); PC(22:5(7Z,10Z,13Z,16Z,19Z)/P-18:1(11Z)); PC(22:5(7Z,10Z,13Z,16Z,19Z)/P-18:1(9Z)); PC(22:6(4Z,7Z,10Z,13Z,16Z,19Z)/14:0); PC(22:6(4Z,7Z,10Z,13Z,16Z,19Z)/14:1(9Z)); PC(22:6(4Z,7Z,10Z,13Z,16Z,19Z)/15:0); PC(22:6(4Z,7Z,10Z,13Z,16Z,19Z)/16:0); PC(22:6(4Z,7Z,10Z,13Z,16Z,19Z)/16:1(9Z)); PC(22:6(4Z,7Z,10Z,13Z,16Z,19Z)/18:0); PC(22:6(4Z,7Z,10Z,13Z,16Z,19Z)/18:1(11Z)); PC(22:6(4Z,7Z,10Z,13Z,16Z,19Z)/18:1(9Z)); PC(22:6(4Z,7Z,10Z,13Z,16Z,19Z)/18:2(9Z,12Z)); PC(22:6(4Z,7Z,10Z,13Z,16Z,19Z)/18:3(6Z,9Z,12Z)); PC(22:6(4Z,7Z,10Z,13Z,16Z,19Z)/18:3(9Z,12Z,15Z)); PC(22:6(4Z,7Z,10Z,13Z,16Z,19Z)/18:4(6Z,9Z,12Z,15Z)); PC(22:6(4Z,7Z,10Z,13Z,16Z,19Z)/20:0); PC(22:6(4Z,7Z,10Z,13Z,16Z,19Z)/20:1(11Z)); PC(22:6(4Z,7Z,10Z,13Z,16Z,19Z)/20:2(11Z,14Z)); PC(22:6(4Z,7Z,10Z,13Z,16Z,19Z)/20:3(5Z,8Z,11Z)); PC(22:6(4Z,7Z,10Z,13Z,16Z,19Z)/20:3(8Z,11Z,14Z)); PC(22:6(4Z,7Z,10Z,13Z,16Z,19Z)/20:4(5Z,8Z,11Z,14Z)); PC(22:6(4Z,7Z,10Z,13Z,16Z,19Z)/20:4(8Z,11Z,14Z,17Z)); PC(22:6(4Z,7Z,10Z,13Z,16Z,19Z)/20:5(5Z,8Z,11Z,14Z,17Z)); PC(22:6(4Z,7Z,10Z,13Z,16Z,19Z)/22:0); PC(22:6(4Z,7Z,10Z,13Z,16Z,19Z)/22:1(13Z)); PC(22:6(4Z,7Z,10Z,13Z,16Z,19Z)/22:2(13Z,16Z)); PC(22:6(4Z,7Z,10Z,13Z,16Z,19Z)/22:4(7Z,10Z,13Z,16Z)); PC(22:6(4Z,7Z,10Z,13Z,16Z,19Z)/22:5(4Z,7Z,10Z,13Z,16Z)); PC(22:6(4Z,7Z,10Z,13Z,16Z,19Z)/22:5(7Z,10Z,13Z,16Z,19Z)); PC(22:6(4Z,7Z,10Z,13Z,16Z,19Z)/22:6(4Z,7Z,10Z,13Z,16Z,19Z)); PC(22:6(4Z,7Z,10Z,13Z,16Z,19Z)/24:0); PC(22:6(4Z,7Z,10Z,13Z,16Z,19Z)/24:1(15Z)); PC(22:6(4Z,7Z,10Z,13Z,16Z,19Z)/P-16:0); PC(22:6(4Z,7Z,10Z,13Z,16Z,19Z)/P-18:0); PC(22:6(4Z,7Z,10Z,13Z,16Z,19Z)/P-18:1(11Z)); PC(22:6(4Z,7Z,10Z,13Z,16Z,19Z)/P-18:1(9Z)); PC(24:0/14:0); PC(24:0/14:1(9Z)); PC(24:0/15:0); PC(24:0/16:0); PC(24:0/16:1(9Z)); PC(24:0/18:0); PC(24:0/18:1(11Z)); PC(24:0/18:1(9Z)); PC(24:0/18:2(9Z,12Z)); PC(24:0/18:3(6Z,9Z,12Z)); PC(24:0/18:3(9Z,12Z,15Z)); PC(24:0/18:4(6Z,9Z,12Z,15Z)); PC(24:0/20:0); PC(24:0/20:1(11Z)); PC(24:0/20:2(11Z,14Z)); PC(24:0/20:3(5Z,8Z,11Z)); PC(24:0/20:3(8Z,11Z,14Z)); PC(24:0/20:4(5Z,8Z,11Z,14Z)); PC(24:0/20:4(8Z,11Z,14Z,17Z)); PC(24:0/20:5(5Z,8Z,11Z,14Z,17Z)); PC(24:0/22:0); PC(24:0/22:1(13Z)); PC(24:0/22:2(13Z,16Z)); PC(24:0/22:4(7Z,10Z,13Z,16Z)); PC(24:0/22:5(4Z,7Z,10Z,13Z,16Z)); PC(24:0/22:5(7Z,10Z,13Z,16Z,19Z)); PC(24:0/22:6(4Z,7Z,10Z,13Z,16Z,19Z)); PC(24:0/24:0); PC(24:0/24:1(15Z)); PC(24:0/P-16:0); PC(24:0/P-18:0); PC(24:0/P-18:1(11Z)); PC(24:0/P-18:1(9Z)); PC(24:1(15Z)/14:0); PC(24:1(15Z)/14:1(9Z)); PC(24:1(15Z)/15:0); PC(24:1(15Z)/16:0); PC(24:1(15Z)/16:1(9Z)); PC(24:1(15Z)/18:0); PC(24:1(15Z)/18:1(11Z)); PC(24:1(15Z)/18:1(9Z)); PC(24:1(15Z)/18:2(9Z,12Z)); PC(24:1(15Z)/18:3(6Z,9Z,12Z)); PC(24:1(15Z)/18:3(9Z,12Z,15Z)); PC(24:1(15Z)/18:4(6Z,9Z,12Z,15Z)); PC(24:1(15Z)/20:0); PC(24:1(15Z)/20:1(11Z)); PC(24:1(15Z)/20:2(11Z,14Z)); PC(24:1(15Z)/20:3(5Z,8Z,11Z)); PC(24:1(15Z)/20:3(8Z,11Z,14Z)); PC(24:1(15Z)/20:4(5Z,8Z,11Z,14Z)); PC(24:1(15Z)/20:4(8Z,11Z,14Z,17Z)); PC(24:1(15Z)/20:5(5Z,8Z,11Z,14Z,17Z)); PC(24:1(15Z)/22:0); PC(24:1(15Z)/22:1(13Z)); PC(24:1(15Z)/22:2(13Z,16Z)); PC(24:1(15Z)/22:4(7Z,10Z,13Z,16Z)); PC(24:1(15Z)/22:5(4Z,7Z,10Z,13Z,16Z)); PC(24:1(15Z)/22:5(7Z,10Z,13Z,16Z,19Z)); PC(24:1(15Z)/22:6(4Z,7Z,10Z,13Z,16Z,19Z)); PC(24:1(15Z)/24:0); PC(24:1(15Z)/24:1(15Z)); PC(24:1(15Z)/P-16:0); PC(24:1(15Z)/P-18:0); PC(24:1(15Z)/P-18:1(11Z)); PC(24:1(15Z)/P-18:1(9Z)); PE(14:0/14:0); PE(14:0/14:1(9Z)); PE(14:0/15:0); PE(14:0/16:0); PE(14:0/16:1(9Z)); PE(14:0/18:0); PE(14:0/18:1(11Z)); PE(14:0/18:1(9Z)); PE(14:0/18:2(9Z,12Z)); PE(14:0/18:3(6Z,9Z,12Z)); PE(14:0/18:3(9Z,12Z,15Z)); PE(14:0/18:4(6Z,9Z,12Z,15Z)); PE(14:0/20:0); PE(14:0/20:1(11Z)); PE(14:0/20:2(11Z,14Z)); PE(14:0/20:3(5Z,8Z,11Z)); PE(14:0/20:3(8Z,11Z,14Z)); PE(14:0/20:4(5Z,8Z,11Z,14Z)); PE(14:0/20:4(8Z,11Z,14Z,17Z)); PE(14:0/20:5(5Z,8Z,11Z,14Z,17Z)); PE(14:0/22:0); PE(14:0/22:1(13Z)); PE(14:0/22:2(13Z,16Z)); PE(14:0/22:4(7Z,10Z,13Z,16Z)); PE(14:0/22:5(4Z,7Z,10Z,13Z,16Z)); PE(14:0/22:5(7Z,10Z,13Z,16Z,19Z)); PE(14:0/22:6(4Z,7Z,10Z,13Z,16Z,19Z)); PE(14:0/24:0); PE(14:0/24:1(15Z)); PE(14:0/P-16:0); PE(14:0/P-18:0); PE(14:0/P-18:1(11Z)); PE(14:0/P-18:1(9Z)); PE(14:1(9Z)/14:0); PE(14:1(9Z)/14:1(9Z)); PE(14:1(9Z)/15:0); PE(14:1(9Z)/16:0); PE(14:1(9Z)/16:1(9Z)); PE(14:1(9Z)/18:0); PE(14:1(9Z)/18:1(11Z)); PE(14:1(9Z)/18:1(9Z)); PE(14:1(9Z)/18:2(9Z,12Z)); PE(14:1(9Z)/18:3(6Z,9Z,12Z)); PE(14:1(9Z)/18:3(9Z,12Z,15Z)); PE(14:1(9Z)/18:4(6Z,9Z,12Z,15Z)); PE(14:1(9Z)/20:0); PE(14:1(9Z)/20:1(11Z)); PE(14:1(9Z)/20:2(11Z,14Z)); PE(14:1(9Z)/20:3(5Z,8Z,11Z)); PE(14:1(9Z)/20:3(8Z,11Z,14Z)); PE(14:1(9Z)/20:4(5Z,8Z,11Z,14Z)); PE(14:1(9Z)/20:4(8Z,11Z,14Z,17Z)); PE(14:1(9Z)/20:5(5Z,8Z,11Z,14Z,17Z)); PE(14:1(9Z)/22:0); PE(14:1(9Z)/22:1(13Z)); PE(14:1(9Z)/22:2(13Z,16Z)); PE(14:1(9Z)/22:4(7Z,10Z,13Z,16Z)); PE(14:1(9Z)/22:5(4Z,7Z,10Z,13Z,16Z)); PE(14:1(9Z)/22:5(7Z,10Z,13Z,16Z,19Z)); PE(14:1(9Z)/22:6(4Z,7Z,10Z,13Z,16Z,19Z)); PE(14:1(9Z)/24:0); PE(14:1(9Z)/24:1(15Z)); PE(14:1(9Z)/P-16:0); PE(14:1(9Z)/P-18:0); PE(14:1(9Z)/P-18:1(11Z)); PE(14:1(9Z)/P-18:1(9Z)); PE(15:0/14:0); PE(15:0/14:1(9Z)); PE(15:0/15:0); PE(15:0/16:0); PE(15:0/16:1(9Z)); PE(15:0/18:0); PE(15:0/18:1(11Z)); PE(15:0/18:1(9Z)); PE(15:0/18:2(9Z,12Z)); PE(15:0/18:3(6Z,9Z,12Z)); PE(15:0/18:3(9Z,12Z,15Z)); PE(15:0/18:4(6Z,9Z,12Z,15Z)); PE(15:0/20:0); PE(15:0/20:1(11Z)); PE(15:0/20:2(11Z,14Z)); PE(15:0/20:3(5Z,8Z,11Z)); PE(15:0/20:3(8Z,11Z,14Z)); PE(15:0/20:4(5Z,8Z,11Z,14Z)); PE(15:0/20:4(8Z,11Z,14Z,17Z)); PE(15:0/20:5(5Z,8Z,11Z,14Z,17Z)); PE(15:0/22:0); PE(15:0/22:1(13Z)); PE(15:0/22:2(13Z,16Z)); PE(15:0/22:4(7Z,10Z,13Z,16Z)); PE(15:0/22:5(4Z,7Z,10Z,13Z,16Z)); PE(15:0/22:5(7Z,10Z,13Z,16Z,19Z)); PE(15:0/22:6(4Z,7Z,10Z,13Z,16Z,19Z)); PE(15:0/24:0); PE(15:0/24:1(15Z)); PE(15:0/P-16:0); PE(15:0/P-18:0); PE(15:0/P-18:1(11Z)); PE(15:0/P-18:1(9Z)); PE(16:0/14:0); PE(16:0/14:1(9Z)); PE(16:0/15:0); PE(16:0/16:0); PE(16:0/16:1(9Z)); PE(16:0/18:0); PE(16:0/18:1(11Z)); PE(16:0/18:1(9Z)); PE(16:0/18:2(9Z,12Z)); PE(16:0/18:3(6Z,9Z,12Z)); PE(16:0/18:3(9Z,12Z,15Z)); PE(16:0/18:4(6Z,9Z,12Z,15Z)); PE(16:0/20:0); PE(16:0/20:1(11Z)); PE(16:0/20:2(11Z,14Z)); PE(16:0/20:3(5Z,8Z,11Z)); PE(16:0/20:3(8Z,11Z,14Z)); PE(16:0/20:4(5Z,8Z,11Z,14Z)); PE(16:0/20:4(8Z,11Z,14Z,17Z)); PE(16:0/20:5(5Z,8Z,11Z,14Z,17Z)); PE(16:0/22:0); PE(16:0/22:1(13Z)); PE(16:0/22:2(13Z,16Z)); PE(16:0/22:4(7Z,10Z,13Z,16Z)); PE(16:0/22:5(4Z,7Z,10Z,13Z,16Z)); PE(16:0/22:5(7Z,10Z,13Z,16Z,19Z)); PE(16:0/22:6(4Z,7Z,10Z,13Z,16Z,19Z)); PE(16:0/24:0); PE(16:0/24:1(15Z)); PE(16:0/P-16:0); PE(16:0/P-18:0); PE(16:0/P-18:1(11Z)); PE(16:0/P-18:1(9Z)); PE(16:1(9Z)/14:0); PE(16:1(9Z)/14:1(9Z)); PE(16:1(9Z)/15:0); PE(16:1(9Z)/16:0); PE(16:1(9Z)/16:1(9Z)); PE(16:1(9Z)/18:0); PE(16:1(9Z)/18:1(11Z)); PE(16:1(9Z)/18:1(9Z)); PE(16:1(9Z)/18:2(9Z,12Z)); PE(16:1(9Z)/18:3(6Z,9Z,12Z)); PE(16:1(9Z)/18:3(9Z,12Z,15Z)); PE(16:1(9Z)/18:4(6Z,9Z,12Z,15Z)); PE(16:1(9Z)/20:0); PE(16:1(9Z)/20:1(11Z)); PE(16:1(9Z)/20:2(11Z,14Z)); PE(16:1(9Z)/20:3(5Z,8Z,11Z)); PE(16:1(9Z)/20:3(8Z,11Z,14Z)); PE(16:1(9Z)/20:4(5Z,8Z,11Z,14Z)); PE(16:1(9Z)/20:4(8Z,11Z,14Z,17Z)); PE(16:1(9Z)/20:5(5Z,8Z,11Z,14Z,17Z)); PE(16:1(9Z)/22:0); PE(16:1(9Z)/22:1(13Z)); PE(16:1(9Z)/22:2(13Z,16Z)); PE(16:1(9Z)/22:4(7Z,10Z,13Z,16Z)); PE(16:1(9Z)/22:5(4Z,7Z,10Z,13Z,16Z)); PE(16:1(9Z)/22:5(7Z,10Z,13Z,16Z,19Z)); PE(16:1(9Z)/22:6(4Z,7Z,10Z,13Z,16Z,19Z)); PE(16:1(9Z)/24:0); PE(16:1(9Z)/24:1(15Z)); PE(16:1(9Z)/P-16:0); PE(16:1(9Z)/P-18:0); PE(16:1(9Z)/P-18:1(11Z)); PE(16:1(9Z)/P-18:1(9Z)); PE(18:0/14:0); PE(18:0/14:1(9Z)); PE(18:0/15:0); PE(18:0/16:0); PE(18:0/16:1(9Z)); PE(18:0/18:0); PE(18:0/18:1(11Z)); PE(18:0/18:1(9Z)); PE(18:0/18:2(9Z,12Z)); PE(18:0/18:3(6Z,9Z,12Z)); PE(18:0/18:3(9Z,12Z,15Z)); PE(18:0/18:4(6Z,9Z,12Z,15Z)); PE(18:0/20:0); PE(18:0/20:1(11Z)); PE(18:0/20:2(11Z,14Z)); PE(18:0/20:3(5Z,8Z,11Z)); PE(18:0/20:3(8Z,11Z,14Z)); PE(18:0/20:4(5Z,8Z,11Z,14Z)); PE(18:0/20:4(8Z,11Z,14Z,17Z)); PE(18:0/20:5(5Z,8Z,11Z,14Z,17Z)); PE(18:0/22:0); PE(18:0/22:1(13Z)); PE(18:0/22:2(13Z,16Z)); PE(18:0/22:4(7Z,10Z,13Z,16Z)); PE(18:0/22:5(4Z,7Z,10Z,13Z,16Z)); PE(18:0/22:5(7Z,10Z,13Z,16Z,19Z)); PE(18:0/22:6(4Z,7Z,10Z,13Z,16Z,19Z)); PE(18:0/24:0); PE(18:0/24:1(15Z)); PE(18:0/P-16:0); PE(18:0/P-18:0); PE(18:0/P-18:1(11Z)); PE(18:0/P-18:1(9Z)); PE(18:1(11Z)/14:0); PE(18:1(11Z)/14:1(9Z)); PE(18:1(11Z)/15:0); PE(18:1(11Z)/16:0); PE(18:1(11Z)/16:1(9Z)); PE(18:1(11Z)/18:0); PE(18:1(11Z)/18:1(11Z)); PE(18:1(11Z)/18:1(9Z)); PE(18:1(11Z)/18:2(9Z,12Z)); PE(18:1(11Z)/18:3(6Z,9Z,12Z)); PE(18:1(11Z)/18:3(9Z,12Z,15Z)); PE(18:1(11Z)/18:4(6Z,9Z,12Z,15Z)); PE(18:1(11Z)/20:0); PE(18:1(11Z)/20:1(11Z)); PE(18:1(11Z)/20:2(11Z,14Z)); PE(18:1(11Z)/20:3(5Z,8Z,11Z)); PE(18:1(11Z)/20:3(8Z,11Z,14Z)); PE(18:1(11Z)/20:4(5Z,8Z,11Z,14Z)); PE(18:1(11Z)/20:4(8Z,11Z,14Z,17Z)); PE(18:1(11Z)/20:5(5Z,8Z,11Z,14Z,17Z)); PE(18:1(11Z)/22:0); PE(18:1(11Z)/22:1(13Z)); PE(18:1(11Z)/22:2(13Z,16Z)); PE(18:1(11Z)/22:4(7Z,10Z,13Z,16Z)); PE(18:1(11Z)/22:5(4Z,7Z,10Z,13Z,16Z)); PE(18:1(11Z)/22:5(7Z,10Z,13Z,16Z,19Z)); PE(18:1(11Z)/22:6(4Z,7Z,10Z,13Z,16Z,19Z)); PE(18:1(11Z)/24:0); PE(18:1(11Z)/24:1(15Z)); PE(18:1(11Z)/P-16:0); PE(18:1(11Z)/P-18:0); PE(18:1(11Z)/P-18:1(11Z)); PE(18:1(11Z)/P-18:1(9Z)); PE(18:1(9Z)/14:0); PE(18:1(9Z)/14:1(9Z)); PE(18:1(9Z)/15:0); PE(18:1(9Z)/16:0); PE(18:1(9Z)/16:1(9Z)); PE(18:1(9Z)/18:0); PE(18:1(9Z)/18:1(11Z)); PE(18:1(9Z)/18:1(9Z)); PE(18:1(9Z)/18:2(9Z,12Z)); PE(18:1(9Z)/18:3(6Z,9Z,12Z)); PE(18:1(9Z)/18:3(9Z,12Z,15Z)); PE(18:1(9Z)/18:4(6Z,9Z,12Z,15Z)); PE(18:1(9Z)/20:0); PE(18:1(9Z)/20:1(11Z)); PE(18:1(9Z)/20:2(11Z,14Z)); PE(18:1(9Z)/20:3(5Z,8Z,11Z)); PE(18:1(9Z)/20:3(8Z,11Z,14Z)); PE(18:1(9Z)/20:4(5Z,8Z,11Z,14Z)); PE(18:1(9Z)/20:4(8Z,11Z,14Z,17Z)); PE(18:1(9Z)/20:5(5Z,8Z,11Z,14Z,17Z)); PE(18:1(9Z)/22:0); PE(18:1(9Z)/22:1(13Z)); PE(18:1(9Z)/22:2(13Z,16Z)); PE(18:1(9Z)/22:4(7Z,10Z,13Z,16Z)); PE(18:1(9Z)/22:5(4Z,7Z,10Z,13Z,16Z)); PE(18:1(9Z)/22:5(7Z,10Z,13Z,16Z,19Z)); PE(18:1(9Z)/22:6(4Z,7Z,10Z,13Z,16Z,19Z)); PE(18:1(9Z)/24:0); PE(18:1(9Z)/24:1(15Z)); PE(18:1(9Z)/P-16:0); PE(18:1(9Z)/P-18:0); PE(18:1(9Z)/P-18:1(11Z)); PE(18:1(9Z)/P-18:1(9Z)); PE(18:2(9Z,12Z)/14:0); PE(18:2(9Z,12Z)/14:1(9Z))

Protein: Phospholipid scramblase 1 (gene PLSCR1, UniProt O15162, HMDBP01967, locus 3q23); also called Ca(2+)-dependent phospholipid scramblase 1, Erythrocyte phospholipid scramblase, MmTRA1b, PL scramblase 1 (part 2 of 12)